Peptidoglycan biosynthesis in Pseudomonas putida (strain DOT-T1E)
Subsystem of Path2Models BMID000000142570, a genome-scale metabolic model of Pseudomonas putida (strain DOT-T1E). It holds 14 reactions and 11 genes.
The model assigns no subsystems; reactions are grouped by the KEGG pathway of their KEGG reaction, so a group may be only a fragment of its pathway. Arrows are two-way because the pipeline did not curate directions.

- H(+) + UDP-N-acetylmuramoyl-L-alanyl-D-glutamyl-6-carboxy-L-lysyl-D-alanyl-D-alanine + ADP + phosphate ⇌ UDP-N-acetylmuramoyl-L-alanyl-D-gamma-glutamyl-meso-2,6-diaminoheptanedioate(4-) + ATP + D-alanyl-D-alanine in the intracellular. UDP-N-acetylmuramoyl-L-alanyl-D-glutamyl-meso-2,6-diaminoheptanedioate:D-alanyl-D-alanine ligase(ADP-forming) (EC 6.3.2.10, 6.3.2.15), encoded by T1E_4352.
- H(+) + D-alanyl-D-alanine + ADP + phosphate ⇌ 2 D-alanine zwitterion + ATP in the intracellular. D-alanine:D-alanine ligase (ADP-forming) (EC 6.3.2.4), encoded by T1E_2416 or T1E_4358.
- H(+) + ADP + UDP-N-acetyl-alpha-D-muramoyl-L-alanyl-gamma-D-glutamyl-L-lysyl-D-alanyl-D-alanine + phosphate ⇌ ATP + D-alanyl-D-alanine + UDP-N-acetylmuramoyl-L-alanyl-D-gamma-glutamyl-L-lysine(3-) in the intracellular. UDP-N-acetylmuramoyl-L-alanyl-D-glutamyl-L-lysine:alanyl-D-alanine ligase (ADP-forming) (EC 6.3.2.10), encoded by T1E_4352.
- H(+) + UDP-N-acetylmuramoyl-L-alanyl-D-gamma-glutamyl-meso-2,6-diaminoheptanedioate(4-) + ADP + phosphate ⇌ ATP + meso-2,6-diaminopimelic acid dizwitterion + UDP-N-acetylmuramoyl-L-alanyl-D-glutamate(4-) in the intracellular. UDP-N-acetylmuramoyl-L-alanyl-D-glutamate:(L)-meso-2,6-diaminoheptanedioate gamma-ligase (ADP-forming) (EC 6.3.2.13), encoded by T1E_4351.
- H(+) + ADP + phosphate + UDP-N-acetylmuramoyl-L-alanyl-D-glutamate(4-) ⇌ UDP-N-acetylmuramoyl-L-alaninate(3-) + ATP + D-glutamate in the intracellular. UDP-N-acetylmuramoyl-L-alanine:D-glutamate ligase(ADP-forming) (EC 6.3.2.9), encoded by T1E_4354.
- H(+) + UDP-N-acetylmuramoyl-L-alaninate(3-) + ADP + phosphate ⇌ ATP + L-alanine zwitterion + UDP-N-acetyl-alpha-D-muramate in the intracellular. UDP-N-acetylmuramate:L-alanine ligase (ADP-forming) (EC 6.3.2.8), encoded by T1E_4357.
- H(+) + NADH(2-) + UDP-N-acetyl-3-O-(1-carboxylatovinyl)-alpha-D-glucosamine ⇌ UDP-N-acetyl-alpha-D-muramate + NAD(+) in the intracellular. UDP-N-acetylmuramate:NADP+ oxidoreductase (EC 1.1.1.158), encoded by T1E_1203.
- H(+) + UDP-N-acetyl-3-O-(1-carboxylatovinyl)-alpha-D-glucosamine + NADPH ⇌ NADP(+) + UDP-N-acetyl-alpha-D-muramate in the intracellular. UDP-N-acetylmuramate:NADP+ oxidoreductase (EC 1.1.1.158), encoded by T1E_1203.
- H2O + Undecaprenyl diphosphate ⇌ H(+) + ditrans,octacis-undecaprenyl phosphate + phosphate in the intracellular. undecaprenyl-diphosphate phosphohydrolase (EC 3.6.1.27), encoded by T1E_4537.
- undecaprenyldiphosphonato-N-acetylmuramoyl-L-alanyl-D-gamma-glutamyl-L-lysyl-D-alanyl-D-alanine + UMP(2-) ⇌ UDP-N-acetyl-alpha-D-muramoyl-L-alanyl-gamma-D-glutamyl-L-lysyl-D-alanyl-D-alanine + ditrans,octacis-undecaprenyl phosphate in the intracellular. UDPMurAc(oyl-L-Ala-D-gamma-Glu-L-Lys-D-Ala-D-Ala):undecaprenyl-phosphate phospho-N-acetylmuramoyl-pentapeptide-transferase (EC 2.7.8.13), encoded by T1E_4353.
- UDP-N-acetylmuramoyl-L-alanyl-D-glutamyl-6-carboxy-L-lysyl-D-alanyl-D-alanine + ditrans,octacis-undecaprenyl phosphate ⇌ N-acetylmuramoyl-L-alanyl-D-glutamyl-meso-2,6-diaminopimelyl-D-alanyl-D-alanine-diphosphoundecaprenol + UMP(2-) in the intracellular. UDP-N-acetylmuramoyl-L-alanyl-gamma-D-glutamyl-meso-2,6-diaminopimeloyl-D-alanyl-D-alanine:undecaprenyl-phosphate phospho-N-acetylmuramoyl-pentapeptide-transferase (EC 2.7.8.13), encoded by T1E_4353.
- H(+) + N-acetylmuramoyl-L-alanyl-D-glutamyl-meso-2,6-diaminopimelyl-D-alanyl-D-alanine-diphosphoundecaprenyl-N-acetylglucosamine + UDP ⇌ N-acetylmuramoyl-L-alanyl-D-glutamyl-meso-2,6-diaminopimelyl-D-alanyl-D-alanine-diphosphoundecaprenol + UDP-N-acetyl-alpha-D-glucosamine(2-) in the intracellular. UDP-N-acetyl-D-glucosamine:undecaprenyl-diphospho-N-acetylmuramoyl-L-alanyl-gamma-D-glutamyl-meso-2,6-diaminopimeloyl-D-alanyl-D-alanine 4-beta-N-acetylglucosaminlytransferase (EC 2.4.1.227), encoded by T1E_4356.
- UDP-N-acetyl-alpha-D-glucosamine(2-) + phosphoenolpyruvate ⇌ UDP-N-acetyl-3-O-(1-carboxylatovinyl)-alpha-D-glucosamine + phosphate in the intracellular. Phosphoenolpyruvate:UDP-N-acetyl-D-glucosamine 1-carboxyvinyl-transferase (EC 2.5.1.7), encoded by T1E_5052.
- H(+) + undecaprenyldiphosphonato-N-acetyl-(N-acetylglucosaminyl)muramoyl-L-alanyl-gamma-D-glutamyl-L-lysyl-D-alanyl-D-alanine + UDP ⇌ undecaprenyldiphosphonato-N-acetylmuramoyl-L-alanyl-D-gamma-glutamyl-L-lysyl-D-alanyl-D-alanine + UDP-N-acetyl-alpha-D-glucosamine(2-) in the intracellular. UDP-N-acetyl-D-glucosamine:N-acetyl-alpha-D-muramyl(oyl-L-Ala-gamma-D-Glu-L-Lys-D-Ala-D-Ala)-diphosphoundecaprenol 4-beta-N-acetylglucosaminlytransferase (EC 2.4.1.227), encoded by T1E_4356.

Genes: T1E_4352, T1E_4351, T1E_4357, T1E_4354, T1E_2416, T1E_4358, T1E_5052, T1E_1203, T1E_4537, T1E_4356, T1E_4353